One subsystem of Clostridium difficile 630 (csbl/Jenior_CdifficileGENRE_2021), a genome-scale metabolic model of Clostridioides difficile 630: 15 reactions and 13 genes.
The model file names no subsystems; reactions are grouped by the subsystem or pathway that their identifiers have in BiGG, VMH, KEGG or MetaCyc, so a group may be only a fragment of its pathway.

- Glycerone-phosphate + Iminoaspartate -> 2 H2O + Phosphate + Quinolinate in the cytosol. glycerone phosphate:iminosuccinate alkyltransferase (cyclizing) (EC 2.5.1.72), encoded by 272563.8.peg.2489.
- H+ + PRPP + Quinolinate -> CO2 + PPi + Nicotinate ribonucleotide in the cytosol. Nicotinate-nucleotide:pyrophosphate phosphoribosyltransferase (carboxylating) (EC 2.4.2.19), encoded by 272563.8.peg.2487 or 272563.8.peg.2447.
- H2O + Nicotinate ribonucleotide -> Phosphate + Nicotinate D-ribonucleoside in the cytosol. Nicotinate D-ribonucleotide phosphohydrolase (EC 3.1.3.5), encoded by 272563.8.peg.2660.
- Phosphate + Nicotinate D-ribonucleoside <-> H+ + Niacin + Ribose 1-phosphate in the cytosol. Nicotinate D-ribonucleoside:orthophosphate ribosyltransferase (EC 2.4.2.1), encoded by 272563.8.peg.1283.
- PPi + Nicotinate ribonucleotide <-> PRPP + Niacin in the cytosol. Nicotinate D-ribonucleotide:diphosphate phosphoribosyltransferase (EC 2.4.2.11), encoded by 272563.8.peg.3711.
- Phosphate + N-Ribosylnicotinamide <-> H+ + Nicotinamide + Ribose 1-phosphate in the cytosol. N-Ribosylnicotinamide:orthophosphate ribosyltransferase (EC 2.4.2.1), encoded by 272563.8.peg.1283 or 272563.8.peg.1283.
- H2O + Nicotinamide -> NH3 + Niacin in the cytosol. Nicotinamide amidohydrolase (EC 3.5.1.19, 3.5.1.4), encoded by 272563.8.peg.1472.
- ATP + Nicotinate ribonucleotide -> PPi + Deamido-NAD in the cytosol. ATP:nicotinamide-nucleotide adenylyltransferase (EC 2.7.7.1, 2.7.7.18), encoded by 272563.8.peg.2647 or 272563.8.peg.2906 or 272563.8.peg.2647.
- ATP + NH3 + Deamido-NAD -> NAD + PPi + AMP + 2 H+ in the cytosol. deamido-NAD+:ammonia ligase (AMP-forming) (EC 6.3.1.5, 6.3.5.1), encoded by 272563.8.peg.831.
- H2O + Nicotinamide ribonucleotide <-> NH3 + Nicotinate ribonucleotide in the cytosol. Nicotinamide-D-ribonucleotide amidohydrolase (EC 3.5.1.42), no gene assigned.
- ATP + NAD -> NADP + ADP + H+ in the cytosol. ATP:NAD+ 2'-phosphotransferase (EC 2.7.1.23), encoded by 272563.8.peg.1101.
- H2O + 2,6-Dihydroxypseudooxynicotine <-> H+ + 2,6-Dihydroxypyridine + 4-Methylaminobutyrate in the cytosol. 2,6-dihydroxypseudooxynicotinehydrolase (EC 3.7.1.-, 3.7.1.19), encoded by 272563.8.peg.3588.
- H2O + Nicotinamide ribonucleotide -> Phosphate + N-Ribosylnicotinamide in the cytosol. Nicotinamide ribonucleotide phosphohydrolase (EC 3.1.3.5), encoded by 272563.8.peg.2660.
- ATP + N-Ribosylnicotinamide -> ADP + H+ + Nicotinamide ribonucleotide in the cytosol. ATP:N-ribosylnicotinamide 5'-phosphotransferase (EC 2.7.1.22), encoded by 272563.8.peg.1382.
- ATP + Nicotinamide ribonucleotide -> NAD + PPi in the cytosol. ATP:nicotinamide-nucleotide adenylyltransferase (EC 2.7.7.1, 2.7.7.18), encoded by 272563.8.peg.2906 or 272563.8.peg.2647.

Genes: 272563.8.peg.2489, 272563.8.peg.2660, 272563.8.peg.2487, 272563.8.peg.2447, 272563.8.peg.1472, 272563.8.peg.2647, 272563.8.peg.2906, 272563.8.peg.1283, 272563.8.peg.3711, 272563.8.peg.1382, 272563.8.peg.1101, 272563.8.peg.3588, 272563.8.peg.831

Subsystem: Nicotinate and nicotinamide metabolism